One subsystem of B2M13 (sirno/niche_expansion_data), a genome-scale metabolic model of an organism or community that the file does not name: 3 reactions and 4 genes.
The model file names no subsystems; reactions are grouped by the subsystem or pathway that their identifiers have in BiGG, VMH, KEGG or MetaCyc, so a group may be only a fragment of its pathway.

1. Choline dehydrogenase, EC 1.1.1.1
   Choline + NAD+ -> Betaine aldehyde + H+ + NADH  (cytosol)
   Genes: SEED_fig_6666666_289157_peg_47 or SEED_fig_6666666_289157_peg_617

2. G glutamyltransferase, EC 2.3.2.2
   L-Alanine + Reduced glutathione -> Cys-Gly + 5 L Glutamyl L alanine  (cytosol)
   Genes: SEED_fig_6666666_289157_peg_2489 or SEED_fig_6666666_289157_peg_29

3. NH4OH dissociation
   H+ + Ammonium hydroxide <-> H2O + Ammonium  (cytosol)

Subsystem: Other Amino Acid Metabolism